# De Novo Triacylglycerol Biosynthesis TG(20:3(8Z,11Z,14Z)/14:0/20:4(8Z,11Z,14Z,17Z)) (SMP0034948, PW035850)

Organism: Homo sapiens
Category: Metabolic

## Summary
A triglyceride (TG, triacylglycerol, TAG, or triacylglyceride) is an ester derived from glycerol and three fatty acids. Triglycerides are the main constituents of body fat in humans and other animals, as well as vegetable fat. They are also present in the blood to enable the bidirectional transference of adipose fat and blood glucose from the liver, and are a major component of human skin oils. (Wikipedia) De novo biosynthesis of triglycerides is also known as the phosphatidic acid pathway, and it is mainly associated with the liver and adipose tissue. All membrane-localized enzymes are coloured dark green in the image. First, dihydroxyacetone phosphate (or glycerone phosphate) from glycolysis is used by the cytosolic enzyme glycerol-3-phosphate dehydrogenase [NAD(+)] to synthesize sn-glycerol 3-phosphate. Second, the mitochondrial outer membrane enzyme glycerol-3-phosphate acyltransferase esterifies an acyl-group to the sn-1 position of sn-glycerol 3-phosphate to form 1-acyl-sn-glycerol 3-phosphate (lysophosphatidic acid or LPA). The next three steps are localized to the endoplasmic reticulum membrane. The enzyme 1-acyl-sn-glycerol-3-phosphate acyltransferase converts LPA into phosphatidic acid (1,2-diacyl-sn-glycerol 3-phosphate) by esterifying an acyl-group to the sn-2 position of the glycerol backbone. Next, magnesium-dependent phosphatidate phosphatase catalyzes the conversion of phosphatidic acid into diacylglycerol. Last, the enzyme diacylglycerol O-acyltransferase synthesizes triacylglycerol from diacylglycerol and a fatty acyl-CoA.

## Reactions
1. NADH + Dihydroxyacetone phosphate + Hydrogen Ion => NAD + Glycerol 3-phosphate; enzyme: Glycerol-3-phosphate dehydrogenase [NAD(+)], cytoplasmic (GPD1)
2. Dihomo-gamma-Linolenoyl-CoA + Glycerol 3-phosphate => Coenzyme A + LPA(20:3(8Z,11Z,14Z)/0:0); enzyme: Glycerol-3-phosphate acyltransferase 1, mitochondrial (GPAM)
3. Tetradecanoyl-CoA + LPA(20:3(8Z,11Z,14Z)/0:0) => Coenzyme A + PA(20:3(8Z,11Z,14Z)/14:0); enzyme: 1-acyl-sn-glycerol-3-phosphate acyltransferase alpha (AGPAT1)
4. Water + PA(20:3(8Z,11Z,14Z)/14:0) => DG(20:3(8Z,11Z,14Z)/14:0/0:0) + Phosphate; enzyme: Phosphatidate phosphatase LPIN1 (LPIN1)
5. DG(20:3(8Z,11Z,14Z)/14:0/0:0) + Eicosatetraenoyl-CoA => Coenzyme A + TG(20:3(8Z,11Z,14Z)/14:0/20:4(8Z,11Z,14Z,17Z)); enzyme: Diacylglycerol O-acyltransferase 1 (DGAT1)

## Linked pathways
Glycolysis via Dihydroxyacetone phosphate

## Proteins
Glycerol-3-phosphate acyltransferase 1, mitochondrial (GPAM, Q9HCL2); Glycerol-3-phosphate dehydrogenase [NAD(+)], cytoplasmic (GPD1, P21695); 1-acyl-sn-glycerol-3-phosphate acyltransferase alpha (AGPAT1, Q99943); Diacylglycerol O-acyltransferase 1 (DGAT1, O75907); Phosphatidate phosphatase LPIN1 (LPIN1, Q14693)

## Metabolites
Coenzyme A; DG(20:3(8Z,11Z,14Z)/14:0/0:0); Dihomo-gamma-Linolenoyl-CoA; Dihydroxyacetone phosphate; Eicosatetraenoyl-CoA; Glycerol 3-phosphate; Hydrogen Ion; LPA(20:3(8Z,11Z,14Z)/0:0); NAD; NADH; PA(20:3(8Z,11Z,14Z)/14:0); Phosphate; TG(20:3(8Z,11Z,14Z)/14:0/20:4(8Z,11Z,14Z,17Z)); Tetradecanoyl-CoA; Water

## References
PMID 18238778, PMID 21873652, PMID 16214399, PMID 8944226, PMID 24549054, PMID 7772607, PMID 14702039, PMID 17974005